# Folate biosynthesis - Arthrobacter sp. Helios
KEGG pathway artl00790
Organism: Arthrobacter sp. Helios (Prokaryotes > Bacteria > Actinomycetota > Arthrobacter)
Genes are placed on KEGG's reference pathway by orthology. The organism may not use every step.
Only part of this genome's gene assignments is listed here.
Class: Metabolism > Metabolism of cofactors and vitamins

Reactions:
* GTP => Formamidopyrimidine nucleoside triphosphate. GTP + H2O <=> Formamidopyrimidine nucleoside triphosphate (R00428, EC 3.5.4.16). Catalysed by GTP cyclohydrolase IA: folE (ArtHe_15360).
* Formamidopyrimidine nucleoside triphosphate => 2,5-Diaminopyrimidine nucleoside triphosphate. Formamidopyrimidine nucleoside triphosphate + H2O <=> 2,5-Diaminopyrimidine nucleoside triphosphate + Formate (R05046, EC 3.5.4.16). Catalysed by GTP cyclohydrolase IA: folE.
* 2,5-Diaminopyrimidine nucleoside triphosphate <=> 2,5-Diamino-6-(5'-triphosphoryl-3',4'-trihydroxy-2'-oxopentyl)-amino-4-oxopyrimidine (R05048, EC 3.5.4.16). Catalysed by GTP cyclohydrolase IA: folE.
* 2,5-Diamino-6-(5'-triphosphoryl-3',4'-trihydroxy-2'-oxopentyl)-amino-4-oxopyrimidine => 7,8-Dihydroneopterin 3'-triphosphate. 7,8-Dihydroneopterin 3'-triphosphate + H2O <=> 2,5-Diamino-6-(5'-triphosphoryl-3',4'-trihydroxy-2'-oxopentyl)-amino-4-oxopyrimidine (R04639, EC 3.5.4.16). Catalysed by GTP cyclohydrolase IA: folE.
* 7,8-Dihydroneopterin => 6-(Hydroxymethyl)-7,8-dihydropterin. 7,8-Dihydroneopterin <=> Glycolaldehyde + 6-(Hydroxymethyl)-7,8-dihydropterin (R03504, EC 4.1.2.25). Catalysed by 7,8-dihydroneopterin aldolase/epimerase/oxygenase: folB (ArtHe_15370).
* 6-(Hydroxymethyl)-7,8-dihydropterin => 6-Hydroxymethyl-7,8-dihydropterin diphosphate. ATP + 6-(Hydroxymethyl)-7,8-dihydropterin <=> AMP + 6-Hydroxymethyl-7,8-dihydropterin diphosphate (R03503, EC 2.7.6.3). Catalysed by 2-amino-4-hydroxy-6-hydroxymethyldihydropteridine diphosphokinase: folK (ArtHe_15375).
* 6-(Hydroxymethyl)-7,8-dihydropterin => Dihydropteroate. 6-(Hydroxymethyl)-7,8-dihydropterin + 4-Aminobenzoate <=> Dihydropteroate + H2O (R03066, EC 2.5.1.15). Catalysed by dihydropteroate synthase: folP (ArtHe_15365).
* 6-Hydroxymethyl-7,8-dihydropterin diphosphate => Dihydropteroate. 6-Hydroxymethyl-7,8-dihydropterin diphosphate + 4-Aminobenzoate <=> Diphosphate + Dihydropteroate (R03067, EC 2.5.1.15). Catalysed by dihydropteroate synthase: folP.
* GTP => 2,5-Diamino-6-(5-phospho-D-ribosylamino)pyrimidin-4(3H)-one. GTP + 4 H2O <=> Formate + 2,5-Diamino-6-(5-phospho-D-ribosylamino)pyrimidin-4(3H)-one + 2 Orthophosphate (R00425, EC 3.5.4.25). Catalysed by GTP cyclohydrolase II: ribA (ArtHe_05130).
* GTP => (8S)-3',8-Cyclo-7,8-dihydroguanosine 5'-triphosphate. GTP + S-Adenosyl-L-methionine + Reduced acceptor <=> (8S)-3',8-Cyclo-7,8-dihydroguanosine 5'-triphosphate + 5'-Deoxyadenosine + L-Methionine + Acceptor (R09394, EC 4.1.99.22). Catalysed by GTP 3',8-cyclase: moaA (ArtHe_03550).
* (8S)-3',8-Cyclo-7,8-dihydroguanosine 5'-triphosphate => Precursor Z. (8S)-3',8-Cyclo-7,8-dihydroguanosine 5'-triphosphate + H2O <=> Precursor Z + Diphosphate (R11372, EC 4.6.1.17). Catalysed by cyclic pyranopterin monophosphate synthase: moaC (ArtHe_03570).
* 7,8-Dihydroneopterin => 7,8-Dihydroxanthopterin. 7,8-Dihydroneopterin + Oxygen <=> 7,8-Dihydroxanthopterin + Formate + Glycolaldehyde (R11037, EC 1.13.11.81). Catalysed by 7,8-dihydroneopterin aldolase/epimerase/oxygenase: folB.
* 7,8-Dihydroneopterin <=> 7,8-Dihydromonapterin (R11073, EC 5.1.99.8). Catalysed by 7,8-dihydroneopterin aldolase/epimerase/oxygenase: folB.
